AGORA2 Salmonella enterica subsp enterica serovar Enteritidis str 81 2625: Butanoate metabolism
Organism: Salmonella enterica subsp enterica serovar Enteritidis str 81 2625
10 reactions and 10 genes.

- (S)-3-hydroxybutanoyl-CoA(4-) ⇌ (R)-3-hydroxybutanoyl-CoA(4-) in the cytosol. (S)-3-Hydroxybutanoyl-coa[c] 3-epimerase (EC 5.1.2.3), encoded by SEEE2625_RS37190 or SEEE2625_RS35220. MetaNetX MNXR6494.
- (R)-3-hydroxybutyrate + NAD+ ⇌ Acetoacetate + H+ + NADH in the cytosol. (R)-3-Hydroxybutanoate:NAD+ oxidoreductase (EC 1.1.1.30), encoded by SEEE2625_RS45850. MetaNetX MNXR943.
- Acetoacetyl-CoA + Acetate ⇌ Acetoacetate + Acetyl-CoA in the cytosol. Acetyl-CoA:acetoacetyl-CoA transferase, reversible (EC 2.8.3.8), encoded by SEEE2625_RS42240 and SEEE2625_RS42240. MetaNetX MNXR340.
- 4-Hydroxybutanoate + Acetyl-CoA ⇌ 4-Hydroxybutyryl-CoA + Acetate in the cytosol. acetyl-CoA: 4-hydroxybutanoate CoA transferase (EC 2.8.3.-), encoded by SEEE2625_RS43195. MetaNetX MNXR16028.
- Acetate + Butanoyl-CoA ⇌ Acetyl-CoA + Butyrate in the cytosol. Acetyl-CoA:butyrate-CoA transferase, reversible (EC 2.8.3.8), encoded by SEEE2625_RS42240 and SEEE2625_RS42240. MetaNetX MNXR980.
- FAD + glutaryl-CoA(5-) + H+ → crotonoyl-CoA(4-) + CO2 + FADH2 in the cytosol. glutaryl-CoA dehydrogenase (EC 1.3.8.6), no gene assigned. MetaNetX MNXR83034.
- crotonoyl-CoA(4-) + H+ + NADH ⇌ Butanoyl-CoA + NAD+ in the cytosol. acyl-CoA dehydrogenase (butanoyl-CoA) (EC 1.3.8.1), encoded by SEEE2625_RS39630. MetaNetX MNXR410.
- Hydroxymethylglutaryl-CoA → Acetoacetate + Acetyl-CoA in the cytosol. Hydroxymethylglutaryl-CoA lyase (EC 4.1.3.4), encoded by SEEE2625_RS43205. MetaNetX MNXR2984.
- H2O + NAD+ + Succinic semialdehyde ⇌ 2 H+ + NADH + Succinate in the cytosol. succinate-semialdehyde dehydrogenase (NAD), reversible (EC 1.2.1.16, 1.2.1.24), encoded by SEEE2625_RS25990 or SEEE2625_RS30050. MetaNetX MNXR4909.
- H2O + NADP+ + Succinic semialdehyde ⇌ 2 H+ + NADPH + Succinate in the cytosol. succinate-semialdehyde dehydrogenase (NADP), reversible (EC 1.2.1.16), encoded by SEEE2625_RS45225. MetaNetX MNXR4910.